Pathway: Non-homologous end-joining - Acidovorax sp. DW039
KEGG pathway aciq03450
Organism: Acidovorax sp. DW039 (Prokaryotes > Bacteria > Betaproteobacteria > Acidovorax)
Projected from a reference pathway through KEGG orthologs, so not all of it need apply to this organism.
Class: Genetic Information Processing > Replication and repair

Nonhomologous end joining (NHEJ) eliminates DNA double-strand breaks (DSBs) by direct ligation. NHEJ involves binding of the KU heterodimer to double-stranded DNA ends, recruitment of DNA-PKcs (MRX complex in yeast), processing of ends, and recruitment of the DNA ligase IV (LIG4)-XRCC4 complex, which brings about ligation. A recent study shows that bacteria accomplish NHEJ using just two proteins (Ku and DNA ligase), whereas eukaryotes require many factors. NHEJ repairs DSBs at all stages of the cell cycle, bringing about the ligation of two DNA DSBs without the need for sequence homology, and so is error-prone.

Genes:
- ACDW_04060: Ku protein [K10979]
- ligD (ACDW_04050): (GenBank) DNA ligase D [K01971; EC 6.5.1.1]
